MGYG000315127.gff (ParkinsonLab/ChickenGIT_modeling): acrylate degradation
Organism: an organism or community that the file does not name
3 reactions and 1 gene.

1. 3-Oxopropanoate:NAD+ oxidoreductase (decarboxylating, CoA-acetylating) (rxn00501_c0), EC 1.2.1.18
   NAD + CoA + 3-Oxopropanoate -> NADH + Acetyl-CoA + CO2  (cytosol)
   Genes: MGYG000315127_13_36934_38349

2. 3-Oxopropanoate:NADP+ oxidoreductase (decarboxylating, CoA-acetylating) (rxn00502_c0), EC 1.2.1.18
   CoA + NADP + 3-Oxopropanoate -> Acetyl-CoA + NADPH + CO2  (cytosol)
   Genes: MGYG000315127_13_36934_38349

3. 3-oxopropanoate:NADP+ oxidoreductase (CoA-malonylating) (rxn00532_c0), EC 1.2.1.18
   CoA + NADP + 3-Oxopropanoate <-> H+ + NADPH + Malonyl-CoA  (cytosol)
   Genes: MGYG000315127_13_36934_38349